AGORA2 Acinetobacter baumannii IS 251: Exchange/demand reaction
Organism: Acinetobacter baumannii IS 251
155 reactions and 108 genes.

reaction | equation | compartment | EC | gene rule | PMID
Demand for ATP, Cytosolic | ATP + H2O -> ADP + H+ + phosphate | cytosol | - | - | -
DNA replication | -> DNA replication | cytosol | - | ACINIS251_RS23210 and unknown gene and ACINIS251_RS22470 and ACINIS251_RS13460 and ACINIS251_RS17235 and unknown gene and (ACINIS251_RS16180 or ACINIS251_RS10420 or ACINIS251_RS09125) and ACINIS251_RS21375 and unknown gene and ACINIS251_RS21250 and ACINIS251_RS21435 and ACINIS251_RS16535 and unknown gene and ACINIS251_RS05460 and (ACINIS251_RS07125 or ACINIS251_RS16870) and ACINIS251_RS17230 and ACINIS251_RS21380 and ACINIS251_RS19530 and ACINIS251_RS21445 and ACINIS251_RS22825 and ACINIS251_RS12500 and ACINIS251_RS17245 and ACINIS251_RS20040 | -
Protein biosynthesis | -> Protein biosynthesis | cytosol | - | ACINIS251_RS22075 and ACINIS251_RS22070 and ACINIS251_RS15125 and ACINIS251_RS13135 and ACINIS251_RS20270 and ACINIS251_RS15110 and ACINIS251_RS21355 and (ACINIS251_RS14300 or ACINIS251_RS22575) and ACINIS251_RS21130 and ACINIS251_RS15065 and ACINIS251_RS15100 and ACINIS251_RS15370 and ACINIS251_RS15585 and ACINIS251_RS20740 and ACINIS251_RS05710 and ACINIS251_RS11820 and ACINIS251_RS06525 and ACINIS251_RS15050 and ACINIS251_RS18160 and ACINIS251_RS15170 and ACINIS251_RS19335 and ACINIS251_RS15055 and ACINIS251_RS15145 and ACINIS251_RS15105 and ACINIS251_RS15140 and ACINIS251_RS15115 and ACINIS251_RS17020 and ACINIS251_RS15040 and ACINIS251_RS23135 and ACINIS251_RS07920 and ACINIS251_RS21540 and ACINIS251_RS17225 and ACINIS251_RS15090 and ACINIS251_RS13285 and unknown gene and ACINIS251_RS05685 and ACINIS251_RS05680 and ACINIS251_RS21125 and ACINIS251_RS05665 and ACINIS251_RS13140 and ACINIS251_RS11825 and ACINIS251_RS15085 and ACINIS251_RS15095 and ACINIS251_RS15060 and ACINIS251_RS15160 and ACINIS251_RS15150 and ACINIS251_RS15135 and ACINIS251_RS23220 and ACINIS251_RS15570 and ACINIS251_RS13155 and ACINIS251_RS15155 and ACINIS251_RS20900 and ACINIS251_RS20735 and unknown gene and ACINIS251_RS08615 and ACINIS251_RS15075 and ACINIS251_RS17295 and ACINIS251_RS22875 and ACINIS251_RS20745 and ACINIS251_RS10955 and ACINIS251_RS05625 and ACINIS251_RS09530 and ACINIS251_RS15080 and ACINIS251_RS20905 and ACINIS251_RS15165 and ACINIS251_RS09955 and ACINIS251_RS13075 and ACINIS251_RS15130 and ACINIS251_RS15795 and ACINIS251_RS22870 and ACINIS251_RS05660 and ACINIS251_RS20895 and ACINIS251_RS22430 and ACINIS251_RS22080 and ACINIS251_RS15175 and ACINIS251_RS15120 and ACINIS251_RS15365 | -
RNA transcription | -> RNA transcription | cytosol | - | ACINIS251_RS13205 and ACINIS251_RS15045 and ACINIS251_RS22085 and unknown gene and ACINIS251_RS10320 and ACINIS251_RS22320 and ACINIS251_RS22090 and ACINIS251_RS17220 and ACINIS251_RS0104370 and unknown genes and ACINIS251_RS15575 and ACINIS251_RS09610 | -
Boundary reactions, cytosol, leaves the system: 4-Hydroxy-benzyl alcohol; 5-deoxyribose; 5-Methylthio-D-ribose; S-Adenosyl-4-methylthio-2-oxobutanoate; Sodium; Biotin; 5-Deoxyadenosine; [ThiS protein].
Boundary reactions, extracellular space, both ways: 2-Hydroxyphenylacetate; 4-Aminobutanoate; 4-hydroxyphenylacetate; 7-Aminoclonazepam; Malonate; L-cysteate(1-); Acetate; Acetoacetate; Acetaldehyde; N-acetyl-D-glucosamine; Adenine; 2-Oxoglutarate; D-alanine; L-alanine; L-alanyl-L-aspartate; L-alanyl-L-glutamine; L-alanyl-L-glutamate; L-alanylglycine; L-alanyl-L-histidine; L-alanyl-L-leucine; L-alanyl-L-threonine; Allantoin; 7-Amino Nitrozepam; Arbutin; L-arginine; L-aspartate; (R)-3-hydroxybutyrate; Butyrate; butanesulfonate; calcium(2+); Cadmium; L-cysteinylglycine; Chloramphenicol; Choline; Chloride; Carbon dioxide; Co2+; cytosine; Cu2+; Cyanate; Clonazepam; ethanesulfonate; Ethanol; Fe2+; Fe3+; Ferrichrome; D-Fructose; Fumarate; D-Galactarate; D-Galactonate; galactitol; D-Glucosamine; glycolaldehyde; D-glucose; D-glucarate(2-); L-glutamate; Glycine; Glycyl-L-asparagine; Glycyl-L-aspartate; glycine betaine; Gly-Cys; Glycyl-L-glutamine; Glycyl-L-glutamate; Glycylleucine; Glycyl-L-methionine; Glycylphenylalanine; Glycylproline; Glycyl-L-tyrosine; proton; Water; Hexadecanoate (n-C16:0); hexanesulfonate; Hg2+; L-histidine; Hypoxanthine; L-isoleucine; Isethionic acid; potassium; D-lactate; L-lactate; L-leucine; L-lysine; L-malate; Maltose; D-Mannose; methanol; D-Methionine; L-methionine; L-methionyl-L-alanine; L-methionine-R-sulfoxide; L-Methionine Sulfoxide; magnesium; Mn2+; D-Mannitol; 3-(n-Morpholino)Propanesulfonic Acid; Menaquinone 8; methanesulfonate; Sodium; Nicotinate; Nitrosochloramphenicol; Ammonium; NMN; Nitrite; Nitrate; Nitrazepam, Benzalin, Neozepam; O2; octadecanoate (n-C18:0); Ornithine; oxalate(2-); phenylacetate; Lead; L-phenylalanine; Protoheme; keto-phenylpyruvate; hydrogenphosphate; Pimelate; (R)-Pantothenate; Diphosphate; L-proline; Riboflavin; Salicin; D-glucitol; D-serine; L-serine; sulfate; Spermidine; Succinate; Sucrose; sulfoacetate; Taurine; Thiamin; Trehalose; L-tryptophan; thiosulfate(2-); tetradecanoate (n-C14:0); L-tyrosine; uracil; L-valine; Xanthine; Zinc.
Boundary reactions, cytosol, both ways: Produced biomass; Sulfur; Thiocarboxy-[ThiS protein].

Genes: ACINIS251_RS23210, ACINIS251_RS22470, ACINIS251_RS13460, ACINIS251_RS17235, ACINIS251_RS16180, ACINIS251_RS10420, ACINIS251_RS09125, ACINIS251_RS21375, ACINIS251_RS21250, ACINIS251_RS21435, ACINIS251_RS16535, ACINIS251_RS05460, ACINIS251_RS07125, ACINIS251_RS16870, ACINIS251_RS17230, ACINIS251_RS21380, ACINIS251_RS19530, ACINIS251_RS21445, ACINIS251_RS22825, ACINIS251_RS12500, ACINIS251_RS17245, ACINIS251_RS20040, ACINIS251_RS22075, ACINIS251_RS22070, ACINIS251_RS15125, ACINIS251_RS13135, ACINIS251_RS20270, ACINIS251_RS15110, ACINIS251_RS21355, ACINIS251_RS14300, ACINIS251_RS22575, ACINIS251_RS21130, ACINIS251_RS15065, ACINIS251_RS15100, ACINIS251_RS15370, ACINIS251_RS15585, ACINIS251_RS20740, ACINIS251_RS05710, ACINIS251_RS11820, ACINIS251_RS06525, ACINIS251_RS15050, ACINIS251_RS18160, ACINIS251_RS15170, ACINIS251_RS19335, ACINIS251_RS15055, ACINIS251_RS15145, ACINIS251_RS15105, ACINIS251_RS15140, ACINIS251_RS15115, ACINIS251_RS17020, ACINIS251_RS15040, ACINIS251_RS23135, ACINIS251_RS07920, ACINIS251_RS21540, ACINIS251_RS17225, ACINIS251_RS15090, ACINIS251_RS13285, ACINIS251_RS05685, ACINIS251_RS05680, ACINIS251_RS21125, ACINIS251_RS05665, ACINIS251_RS13140, ACINIS251_RS11825, ACINIS251_RS15085, ACINIS251_RS15095, ACINIS251_RS15060, ACINIS251_RS15160, ACINIS251_RS15150, ACINIS251_RS15135, ACINIS251_RS23220, ACINIS251_RS15570, ACINIS251_RS13155, ACINIS251_RS15155, ACINIS251_RS20900, ACINIS251_RS20735, ACINIS251_RS08615, ACINIS251_RS15075, ACINIS251_RS17295, ACINIS251_RS22875, ACINIS251_RS20745, ACINIS251_RS10955, ACINIS251_RS05625, ACINIS251_RS09530, ACINIS251_RS15080, ACINIS251_RS20905, ACINIS251_RS15165, ACINIS251_RS09955, ACINIS251_RS13075, ACINIS251_RS15130, ACINIS251_RS15795, ACINIS251_RS22870, ACINIS251_RS05660, ACINIS251_RS20895, ACINIS251_RS22430, ACINIS251_RS22080, ACINIS251_RS15175, ACINIS251_RS15120, ACINIS251_RS15365, ACINIS251_RS13205, ACINIS251_RS15045, ACINIS251_RS22085, ACINIS251_RS10320, ACINIS251_RS22320, ACINIS251_RS22090, ACINIS251_RS17220, ACINIS251_RS0104370, ACINIS251_RS15575, ACINIS251_RS09610